Transport in Saccharomyces cerevisiae S288C (part 21 of 40)
Subsystem of modelSCE_PHO (edkerk/pcSecYeastSpecies), a genome-scale metabolic model of Saccharomyces cerevisiae S288C. It holds 9745 reactions and 290 genes.
The model file names no subsystems; reactions are grouped by the subsystem or pathway that their identifiers have in BiGG, VMH, KEGG or MetaCyc, so a group may be only a fragment of its pathway.

5089. YGR020C_Post_translation_PSTA_sec_BIP_NEFS_complex
   3 H2O [cytoplasm] + 3 ATP [cytoplasm] + YGR020C_translocate_3 [cytoplasm] -> 3 H+ [cytoplasm] + 3 phosphate [cytoplasm] + 3 ADP [cytoplasm] + YGR020C [endoplasmic reticulum]

5090. YGR020C_Survaliancecplx formation of misfoled protein_Yos9p_Hrd1p_Hrd3p
   8 Ubiquitin_for_Transfer [cytoplasm] + YGR020C_misf_G5 [endoplasmic reticulum] -> 8 Ubiquitin [cytoplasm] + YGR020C_misf_G6 [cytoplasm]

5091. YGR020C_COPII_common_ERGLA_Sec12p_Sar1p_Sec23p_Sec24p_Erv29p COPII formation
   YGR020C_COP_coated [endoplasmic reticulum] -> YGR020C_COP_coated [cytoplasm]

5092. YGR020C_COPII_common_ERGLA_Ypt1p_Uso1p_bug1p_Bet3p_Bet5p_Trs20p_Trs23p_Trs31p_Trs33p COPII fusion
   H2O [cytoplasm] + GTP [cytoplasm] + YGR020C_COP_coated [cytoplasm] -> H+ [cytoplasm] + phosphate [cytoplasm] + GDP [cytoplasm] + YGR020C [Golgi]

5093. YGR020C mature CPYI Gga1p Gga2p Arf1p Apl4p Apl2p Apm1p Aps1p Chc1p Clc1p Pep12p Vps45p Vps5p Swa2p
   4 H2O [cytoplasm] + 4 GTP [cytoplasm] + YGR020C_mature [Golgi] -> 4 H+ [cytoplasm] + 4 phosphate [cytoplasm] + 4 GDP [cytoplasm] + YGR020C_mature_CPY_G1 [vacuole]

5094. YGR020C mature CPYII Vps4p Vps27p Apl6p Aps3p Apm3p Apl5p Vam3p
   H2O [cytoplasm] + ATP [cytoplasm] + YGR020C_mature_CPY_G1 [vacuole] -> H+ [cytoplasm] + phosphate [cytoplasm] + ADP [cytoplasm] + YGR020C_folding [vacuole]

5095. YGR032W_Post_translation_PSTA_sec_BIP_NEFS_complex
   47 H2O [cytoplasm] + 47 ATP [cytoplasm] + YGR032W_translocate_3 [cytoplasm] -> 47 H+ [cytoplasm] + 47 phosphate [cytoplasm] + 47 ADP [cytoplasm] + YGR032W [endoplasmic reticulum]

5096. YGR032W_Survaliancecplx formation of misfoled protein_Yos9p_Hrd1p_Hrd3p
   8 Ubiquitin_for_Transfer [cytoplasm] + YGR032W_misf_G5 [endoplasmic reticulum] -> 8 Ubiquitin [cytoplasm] + YGR032W_misf_G6 [cytoplasm]

5097. YGR032W_COPII_common_ERGLA_Sec12p_Sar1p_Sec23p_Sec24p_Erv29p COPII formation
   YGR032W_COP_coated [endoplasmic reticulum] -> YGR032W_COP_coated [cytoplasm]

5098. YGR032W_COPII_common_ERGLA_Ypt1p_Uso1p_bug1p_Bet3p_Bet5p_Trs20p_Trs23p_Trs31p_Trs33p COPII fusion
   H2O [cytoplasm] + GTP [cytoplasm] + YGR032W_COP_coated [cytoplasm] -> H+ [cytoplasm] + phosphate [cytoplasm] + GDP [cytoplasm] + YGR032W [Golgi]

5099. YGR032W mature LDSV Arf1p Sec3p Sec5p Sec6p Sec8p Sec10p Sec15p Exo70p Exo84p Sec4p Chc1p Clc1p
   H2O [cytoplasm] + GTP [cytoplasm] + YGR032W_mature [Golgi] -> H+ [cytoplasm] + phosphate [cytoplasm] + GDP [cytoplasm] + YGR032W_folding [cell envelope]

5100. r_0005_1_complex_formation
   YGR032W_folding [cell envelope] -> r_0005_1_complex [cytoplasm]

5101. YGR036C_Post_translation_PSTA_sec_BIP_NEFS_complex
   6 H2O [cytoplasm] + 6 ATP [cytoplasm] + YGR036C_translocate_3 [cytoplasm] -> 6 H+ [cytoplasm] + 6 phosphate [cytoplasm] + 6 ADP [cytoplasm] + YGR036C [endoplasmic reticulum]

5102. YGR036C_ERADM_sec_Sbh1p_Sss1p_Ssh1p_Cdc48p_Ubx2p_Ufd1p_Npl4p_complex
   8 Ubiquitin_for_Transfer [cytoplasm] + YGR036C_misf_G5 [endoplasmic reticulum] -> 8 Ubiquitin [cytoplasm] + YGR036C_misf_G6 [cytoplasm]

5103. YGR036C_COPII_common_ERGLA_Sec12p_Sar1p_Sec23p_Sec24p_Erv29p COPII formation
   YGR036C_COP_coated [endoplasmic reticulum] -> YGR036C_COP_coated [cytoplasm]

5104. YGR036C_COPII_common_ERGLA_Ypt1p_Uso1p_bug1p_Bet3p_Bet5p_Trs20p_Trs23p_Trs31p_Trs33p COPII fusion
   H2O [cytoplasm] + GTP [cytoplasm] + YGR036C_COP_coated [cytoplasm] -> H+ [cytoplasm] + phosphate [cytoplasm] + GDP [cytoplasm] + YGR036C [Golgi]

5105. YGR036C mature GLER COPI formation Arf1p Gea1p Gea2p Rer1p Erd2p Cop1p Sec26p Sec27p Sec21p Ret2p Sec28p Ret3p
   2 H2O [cytoplasm] + 2 GTP [cytoplasm] + YGR036C_mature [Golgi] -> 2 H+ [cytoplasm] + 2 phosphate [cytoplasm] + 2 GDP [cytoplasm] + YGR036C_mature_COPI_G1 [cytoplasm]

5106. YGR036C mature GLER COPI uncoating and fission Rer1p Ret2p Cop1p Sec27p Sec21p Bet1p
   YGR036C_mature_COPI_G1 [cytoplasm] -> YGR036C_mature [endoplasmic reticulum]

5107. YGR036C_mature_GLER3_final demand
   YGR036C_mature [endoplasmic reticulum] -> YGR036C_folding [endoplasmic reticulum membrane]

5108. r_4250_fwd_complex_formation
   YGR036C_folding [endoplasmic reticulum membrane] -> r_4250_fwd_complex [cytoplasm]

5109. r_4250_rvs_complex_formation
   YGR036C_folding [endoplasmic reticulum membrane] -> r_4250_rvs_complex [cytoplasm]

5110. r_4691_complex_formation
   YGR036C_folding [endoplasmic reticulum membrane] -> r_4691_complex [cytoplasm]

5111. Importing YGR043C into n
   YGR043C_peptide [cytoplasm] -> YGR043C_peptide [nucleus]

5112. export YGR043C subunit from n
   YGR043C_subunit [nucleus] -> YGR043C_subunit [cytoplasm]

5113. Importing YGR046W into m
   YGR046W_peptide [cytoplasm] -> YGR046W_peptide [mitochondrion]

5114. export YGR046W subunit from m
   YGR046W_subunit [mitochondrion] -> YGR046W_subunit [cytoplasm]

5115. YGR055W_Post_translation_PSTA_sec_BIP_NEFS_complex
   14 H2O [cytoplasm] + 14 ATP [cytoplasm] + YGR055W_translocate_3 [cytoplasm] -> 14 H+ [cytoplasm] + 14 phosphate [cytoplasm] + 14 ADP [cytoplasm] + YGR055W [endoplasmic reticulum]

5116. YGR055W_Survaliancecplx formation of misfoled protein_Yos9p_Hrd1p_Hrd3p
   8 Ubiquitin_for_Transfer [cytoplasm] + YGR055W_misf_G5 [endoplasmic reticulum] -> 8 Ubiquitin [cytoplasm] + YGR055W_misf_G6 [cytoplasm]

5117. YGR055W_COPII_common_ERGLA_Sec12p_Sar1p_Sec23p_Sec24p_Erv29p COPII formation
   YGR055W_COP_coated [endoplasmic reticulum] -> YGR055W_COP_coated [cytoplasm]

5118. YGR055W_COPII_common_ERGLA_Ypt1p_Uso1p_bug1p_Bet3p_Bet5p_Trs20p_Trs23p_Trs31p_Trs33p COPII fusion
   H2O [cytoplasm] + GTP [cytoplasm] + YGR055W_COP_coated [cytoplasm] -> H+ [cytoplasm] + phosphate [cytoplasm] + GDP [cytoplasm] + YGR055W [Golgi]

5119. YGR055W mature LDSV Arf1p Sec3p Sec5p Sec6p Sec8p Sec10p Sec15p Exo70p Exo84p Sec4p Chc1p Clc1p
   H2O [cytoplasm] + GTP [cytoplasm] + YGR055W_mature [Golgi] -> H+ [cytoplasm] + phosphate [cytoplasm] + GDP [cytoplasm] + YGR055W_folding [cell envelope]

5120. r_1214_5_fwd_complex_formation
   YGR055W_folding [cell envelope] -> r_1214_5_fwd_complex [cytoplasm]

5121. r_1214_5_rvs_complex_formation
   YGR055W_folding [cell envelope] -> r_1214_5_rvs_complex [cytoplasm]

5122. YGR060W Signal peptidase
   H2O [cytoplasm] + YGR060W_translocate_3 [cytoplasm] -> YGR060W [endoplasmic reticulum] + YGR060W_sp [endoplasmic reticulum]

5123. YGR060W_export sp to cytosol
   YGR060W_sp [endoplasmic reticulum] -> YGR060W_sp [cytoplasm]

5124. YGR060W_Survaliancecplx formation of misfoled protein_Yos9p_Hrd1p_Hrd3p
   8 Ubiquitin_for_Transfer [cytoplasm] + YGR060W_misf_G5 [endoplasmic reticulum] -> 8 Ubiquitin [cytoplasm] + YGR060W_misf_G6 [cytoplasm]

5125. YGR060W_COPII_common_ERGLA_Sec12p_Sar1p_Sec23p_Sec24p_Erv29p COPII formation
   YGR060W_COP_coated [endoplasmic reticulum] -> YGR060W_COP_coated [cytoplasm]

5126. YGR060W_COPII_common_ERGLA_Ypt1p_Uso1p_bug1p_Bet3p_Bet5p_Trs20p_Trs23p_Trs31p_Trs33p COPII fusion
   H2O [cytoplasm] + GTP [cytoplasm] + YGR060W_COP_coated [cytoplasm] -> H+ [cytoplasm] + phosphate [cytoplasm] + GDP [cytoplasm] + YGR060W [Golgi]

5127. YGR060W mature LDSV Arf1p Sec3p Sec5p Sec6p Sec8p Sec10p Sec15p Exo70p Exo84p Sec4p Chc1p Clc1p
   H2O [cytoplasm] + GTP [cytoplasm] + YGR060W_mature [Golgi] -> H+ [cytoplasm] + phosphate [cytoplasm] + GDP [cytoplasm] + YGR060W_folding [cell envelope]

5128. r_0238_complex_formation
   YGR060W_folding [cell envelope] -> r_0238_complex [cytoplasm]

5129. r_0239_complex_formation
   YGR060W_folding [cell envelope] -> r_0239_complex [cytoplasm]

5130. r_0240_complex_formation
   YGR060W_folding [cell envelope] -> r_0240_complex [cytoplasm]

5131. r_0241_complex_formation
   YGR060W_folding [cell envelope] -> r_0241_complex [cytoplasm]

5132. Importing YGR062C into m
   YGR062C_peptide [cytoplasm] -> YGR062C_peptide [mitochondrion]

5133. export YGR062C subunit from m
   YGR062C_subunit [mitochondrion] -> YGR062C_subunit [cytoplasm]

5134. YGR065C_Post_translation_PSTA_sec_BIP_NEFS_complex
   15 H2O [cytoplasm] + 15 ATP [cytoplasm] + YGR065C_translocate_3 [cytoplasm] -> 15 H+ [cytoplasm] + 15 phosphate [cytoplasm] + 15 ADP [cytoplasm] + YGR065C [endoplasmic reticulum]

5135. YGR065C_Survaliancecplx formation of misfoled protein_Yos9p_Hrd1p_Hrd3p
   8 Ubiquitin_for_Transfer [cytoplasm] + YGR065C_misf_G5 [endoplasmic reticulum] -> 8 Ubiquitin [cytoplasm] + YGR065C_misf_G6 [cytoplasm]

5136. YGR065C_COPII_common_ERGLA_Sec12p_Sar1p_Sec23p_Sec24p_Erv29p COPII formation
   YGR065C_COP_coated [endoplasmic reticulum] -> YGR065C_COP_coated [cytoplasm]

5137. YGR065C_COPII_common_ERGLA_Ypt1p_Uso1p_bug1p_Bet3p_Bet5p_Trs20p_Trs23p_Trs31p_Trs33p COPII fusion
   H2O [cytoplasm] + GTP [cytoplasm] + YGR065C_COP_coated [cytoplasm] -> H+ [cytoplasm] + phosphate [cytoplasm] + GDP [cytoplasm] + YGR065C [Golgi]

5138. YGR065C mature LDSV Arf1p Sec3p Sec5p Sec6p Sec8p Sec10p Sec15p Exo70p Exo84p Sec4p Chc1p Clc1p
   H2O [cytoplasm] + GTP [cytoplasm] + YGR065C_mature [Golgi] -> H+ [cytoplasm] + phosphate [cytoplasm] + GDP [cytoplasm] + YGR065C_folding [cell envelope]

5139. r_1119_complex_formation
   YGR065C_folding [cell envelope] -> r_1119_complex [cytoplasm]

5140. Importing YGR096W into m
   YGR096W_peptide [cytoplasm] -> YGR096W_peptide [mitochondrion]

5141. export YGR096W subunit from m
   YGR096W_subunit [mitochondrion] -> YGR096W_subunit [cytoplasm]

5142. Importing YGR110W into m
   YGR110W_peptide [cytoplasm] -> YGR110W_peptide [mitochondrion]

5143. export YGR110W subunit from m
   YGR110W_subunit [mitochondrion] -> YGR110W_subunit [cytoplasm]

5144. YGR121C Signal peptidase
   H2O [cytoplasm] + YGR121C_translocate_3 [cytoplasm] -> YGR121C [endoplasmic reticulum] + YGR121C_sp [endoplasmic reticulum]

5145. YGR121C_export sp to cytosol
   YGR121C_sp [endoplasmic reticulum] -> YGR121C_sp [cytoplasm]

5146. YGR121C_Survaliancecplx formation of misfoled protein_Yos9p_Hrd1p_Hrd3p
   8 Ubiquitin_for_Transfer [cytoplasm] + YGR121C_misf_G5 [endoplasmic reticulum] -> 8 Ubiquitin [cytoplasm] + YGR121C_misf_G6 [cytoplasm]

5147. YGR121C_COPII_common_ERGLA_Sec12p_Sar1p_Sec23p_Sec24p_Erv29p COPII formation
   YGR121C_COP_coated [endoplasmic reticulum] -> YGR121C_COP_coated [cytoplasm]

5148. YGR121C_COPII_common_ERGLA_Ypt1p_Uso1p_bug1p_Bet3p_Bet5p_Trs20p_Trs23p_Trs31p_Trs33p COPII fusion
   H2O [cytoplasm] + GTP [cytoplasm] + YGR121C_COP_coated [cytoplasm] -> H+ [cytoplasm] + phosphate [cytoplasm] + GDP [cytoplasm] + YGR121C [Golgi]

5149. YGR121C mature LDSV Arf1p Sec3p Sec5p Sec6p Sec8p Sec10p Sec15p Exo70p Exo84p Sec4p Chc1p Clc1p
   H2O [cytoplasm] + GTP [cytoplasm] + YGR121C_mature [Golgi] -> H+ [cytoplasm] + phosphate [cytoplasm] + GDP [cytoplasm] + YGR121C_folding [cell envelope]

5150. r_1115_2_fwd_complex_formation
   YGR121C_folding [cell envelope] -> r_1115_2_fwd_complex [cytoplasm]

5151. r_1115_2_rvs_complex_formation
   YGR121C_folding [cell envelope] -> r_1115_2_rvs_complex [cytoplasm]

5152. YGR138C_Post_translation_PSTA_sec_BIP_NEFS_complex
   15 H2O [cytoplasm] + 15 ATP [cytoplasm] + YGR138C_translocate_3 [cytoplasm] -> 15 H+ [cytoplasm] + 15 phosphate [cytoplasm] + 15 ADP [cytoplasm] + YGR138C [endoplasmic reticulum]

5153. YGR138C_Survaliancecplx formation of misfoled protein_Yos9p_Hrd1p_Hrd3p
   8 Ubiquitin_for_Transfer [cytoplasm] + YGR138C_misf_G5 [endoplasmic reticulum] -> 8 Ubiquitin [cytoplasm] + YGR138C_misf_G6 [cytoplasm]

5154. YGR138C_COPII_common_ERGLA_Sec12p_Sar1p_Sec23p_Sec24p_Erv29p COPII formation
   YGR138C_COP_coated [endoplasmic reticulum] -> YGR138C_COP_coated [cytoplasm]

5155. YGR138C_COPII_common_ERGLA_Ypt1p_Uso1p_bug1p_Bet3p_Bet5p_Trs20p_Trs23p_Trs31p_Trs33p COPII fusion
   H2O [cytoplasm] + GTP [cytoplasm] + YGR138C_COP_coated [cytoplasm] -> H+ [cytoplasm] + phosphate [cytoplasm] + GDP [cytoplasm] + YGR138C [Golgi]

5156. YGR138C mature LDSV Arf1p Sec3p Sec5p Sec6p Sec8p Sec10p Sec15p Exo70p Exo84p Sec4p Chc1p Clc1p
   H2O [cytoplasm] + GTP [cytoplasm] + YGR138C_mature [Golgi] -> H+ [cytoplasm] + phosphate [cytoplasm] + GDP [cytoplasm] + YGR138C_folding [cell envelope]

5157. r_1262_1_fwd_complex_formation
   YGR138C_folding [cell envelope] -> r_1262_1_fwd_complex [cytoplasm]

5158. r_1262_1_rvs_complex_formation
   YGR138C_folding [cell envelope] -> r_1262_1_rvs_complex [cytoplasm]

5159. r_1263_1_fwd_complex_formation
   YGR138C_folding [cell envelope] -> r_1263_1_fwd_complex [cytoplasm]

5160. r_1263_1_rvs_complex_formation
   YGR138C_folding [cell envelope] -> r_1263_1_rvs_complex [cytoplasm]

5161. YGR143W Signal peptidase
   H2O [cytoplasm] + YGR143W_translocate_3 [cytoplasm] -> YGR143W [endoplasmic reticulum] + YGR143W_sp [endoplasmic reticulum]

5162. YGR143W_export sp to cytosol
   YGR143W_sp [endoplasmic reticulum] -> YGR143W_sp [cytoplasm]

5163. YGR143W_M9_Survaliancecplx formation of misfoled protein_Yos9p_Hrd1p_Hrd3p
   8 Ubiquitin_for_Transfer [cytoplasm] + YGR143W_M9_misf_G5 [endoplasmic reticulum] -> 8 Ubiquitin [cytoplasm] + YGR143W_M9_misf_G6 [cytoplasm]

5164. YGR143W M9 ERAD sec Dsk2p Rad23p Png1p Uba1p complex
   YGR143W_M9_misf_G6 [cytoplasm] -> 12 N-acetyl-alpha-D-glucosamine 1-phosphate [cytoplasm] + 42 D-mannose [endoplasmic reticulum] + YGR143W_misfolding [cytoplasm]

5165. YGR143W_M8_COPII_common_ERGLA_Sec12p_Sar1p_Sec23p_Sec24p_Erv29p COPII formation
   YGR143W_M8_COP_coated [endoplasmic reticulum] -> YGR143W_M8_COP_coated [cytoplasm]

5166. YGR143W_M8_COPII_common_ERGLA_Ypt1p_Uso1p_bug1p_Bet3p_Bet5p_Trs20p_Trs23p_Trs31p_Trs33p COPII fusion
   H2O [cytoplasm] + GTP [cytoplasm] + YGR143W_M8_COP_coated [cytoplasm] -> H+ [cytoplasm] + phosphate [cytoplasm] + GDP [cytoplasm] + YGR143W_M8 [Golgi]

5167. YGR143W M8 GNG G4 mature LDSV Arf1p Sec3p Sec5p Sec6p Sec8p Sec10p Sec15p Exo70p Exo84p Sec4p Chc1p Clc1p
   H2O [cytoplasm] + GTP [cytoplasm] + YGR143W_M8_GNG_G4_mature [Golgi] -> H+ [cytoplasm] + phosphate [cytoplasm] + GDP [cytoplasm] + YGR143W_folding [cell envelope]

5168. r_0006_1_complex_formation
   YGR143W_folding [cell envelope] -> r_0006_1_complex [cytoplasm]

5169. Importing YGR144W into n
   YGR144W_peptide [cytoplasm] -> YGR144W_peptide [nucleus]

5170. export YGR144W subunit from n
   YGR144W_subunit [nucleus] -> YGR144W_subunit [cytoplasm]

5171. Importing YGR154C into p
   YGR154C_peptide [cytoplasm] -> YGR154C_peptide [peroxisome]

5172. export YGR154C subunit from p
   YGR154C_subunit [peroxisome] -> YGR154C_subunit [cytoplasm]

5173. YGR157W_Post_translation_PSTA_sec_BIP_NEFS_complex
   22 H2O [cytoplasm] + 22 ATP [cytoplasm] + YGR157W_translocate_3 [cytoplasm] -> 22 H+ [cytoplasm] + 22 phosphate [cytoplasm] + 22 ADP [cytoplasm] + YGR157W [endoplasmic reticulum]

5174. YGR157W_Survaliancecplx formation of misfoled protein_Yos9p_Hrd1p_Hrd3p
   8 Ubiquitin_for_Transfer [cytoplasm] + YGR157W_misf_G5 [endoplasmic reticulum] -> 8 Ubiquitin [cytoplasm] + YGR157W_misf_G6 [cytoplasm]

5175. YGR157W_COPII_common_ERGLA_Sec12p_Sar1p_Sec23p_Sec24p_Erv29p COPII formation
   YGR157W_COP_coated [endoplasmic reticulum] -> YGR157W_COP_coated [cytoplasm]

5176. YGR157W_COPII_common_ERGLA_Ypt1p_Uso1p_bug1p_Bet3p_Bet5p_Trs20p_Trs23p_Trs31p_Trs33p COPII fusion
   H2O [cytoplasm] + GTP [cytoplasm] + YGR157W_COP_coated [cytoplasm] -> H+ [cytoplasm] + phosphate [cytoplasm] + GDP [cytoplasm] + YGR157W [Golgi]

5177. YGR157W mature LDSV Arf1p Sec3p Sec5p Sec6p Sec8p Sec10p Sec15p Exo70p Exo84p Sec4p Chc1p Clc1p
   H2O [cytoplasm] + GTP [cytoplasm] + YGR157W_mature [Golgi] -> H+ [cytoplasm] + phosphate [cytoplasm] + GDP [cytoplasm] + YGR157W_folding [cell envelope]

5178. r_2488_1_complex_formation
   YGR157W_folding [cell envelope] -> r_2488_1_complex [cytoplasm]

5179. r_2489_1_complex_formation
   YGR157W_folding [cell envelope] -> r_2489_1_complex [cytoplasm]

5180. r_2490_1_complex_formation
   YGR157W_folding [cell envelope] -> r_2490_1_complex [cytoplasm]

5181. r_2491_1_complex_formation
   YGR157W_folding [cell envelope] -> r_2491_1_complex [cytoplasm]

5182. r_2492_1_complex_formation
   YGR157W_folding [cell envelope] -> r_2492_1_complex [cytoplasm]

5183. r_2493_1_complex_formation
   YGR157W_folding [cell envelope] -> r_2493_1_complex [cytoplasm]

5184. r_2494_1_complex_formation
   YGR157W_folding [cell envelope] -> r_2494_1_complex [cytoplasm]

5185. r_2495_1_complex_formation
   YGR157W_folding [cell envelope] -> r_2495_1_complex [cytoplasm]

5186. YGR170W_Post_translation_PSTA_sec_BIP_NEFS_complex
   28 H2O [cytoplasm] + 28 ATP [cytoplasm] + YGR170W_translocate_3 [cytoplasm] -> 28 H+ [cytoplasm] + 28 phosphate [cytoplasm] + 28 ADP [cytoplasm] + YGR170W [endoplasmic reticulum]

5187. YGR170W_Survaliancecplx formation of misfoled protein_Yos9p_Hrd1p_Hrd3p
   8 Ubiquitin_for_Transfer [cytoplasm] + YGR170W_misf_G5 [endoplasmic reticulum] -> 8 Ubiquitin [cytoplasm] + YGR170W_misf_G6 [cytoplasm]

5188. YGR170W_COPII_common_ERGLA_Sec12p_Sar1p_Sec23p_Sec24p_Erv29p COPII formation
   YGR170W_COP_coated [endoplasmic reticulum] -> YGR170W_COP_coated [cytoplasm]

5189. YGR170W_COPII_common_ERGLA_Ypt1p_Uso1p_bug1p_Bet3p_Bet5p_Trs20p_Trs23p_Trs31p_Trs33p COPII fusion
   H2O [cytoplasm] + GTP [cytoplasm] + YGR170W_COP_coated [cytoplasm] -> H+ [cytoplasm] + phosphate [cytoplasm] + GDP [cytoplasm] + YGR170W [Golgi]

5190. Importing YGR171C into m
   YGR171C_peptide [cytoplasm] -> YGR171C_peptide [mitochondrion]

5191. export YGR171C subunit from m
   YGR171C_subunit [mitochondrion] -> YGR171C_subunit [cytoplasm]

5192. YGR175C_Post_translation_PSTA_sec_BIP_NEFS_complex
   12 H2O [cytoplasm] + 12 ATP [cytoplasm] + YGR175C_translocate_3 [cytoplasm] -> 12 H+ [cytoplasm] + 12 phosphate [cytoplasm] + 12 ADP [cytoplasm] + YGR175C [endoplasmic reticulum]

5193. YGR175C_ERADM_sec_Sbh1p_Sss1p_Ssh1p_Cdc48p_Ubx2p_Ufd1p_Npl4p_complex
   8 Ubiquitin_for_Transfer [cytoplasm] + YGR175C_misf_G5 [endoplasmic reticulum] -> 8 Ubiquitin [cytoplasm] + YGR175C_misf_G6 [cytoplasm]

5194. YGR175C_COPII_common_ERGLA_Sec12p_Sar1p_Sec23p_Sec24p_Erv29p COPII formation
   YGR175C_COP_coated [endoplasmic reticulum] -> YGR175C_COP_coated [cytoplasm]

5195. YGR175C_COPII_common_ERGLA_Ypt1p_Uso1p_bug1p_Bet3p_Bet5p_Trs20p_Trs23p_Trs31p_Trs33p COPII fusion
   H2O [cytoplasm] + GTP [cytoplasm] + YGR175C_COP_coated [cytoplasm] -> H+ [cytoplasm] + phosphate [cytoplasm] + GDP [cytoplasm] + YGR175C [Golgi]

5196. YGR175C mature GLER COPI formation Arf1p Gea1p Gea2p Rer1p Erd2p Cop1p Sec26p Sec27p Sec21p Ret2p Sec28p Ret3p
   2 H2O [cytoplasm] + 2 GTP [cytoplasm] + YGR175C_mature [Golgi] -> 2 H+ [cytoplasm] + 2 phosphate [cytoplasm] + 2 GDP [cytoplasm] + YGR175C_mature_COPI_G1 [cytoplasm]

5197. YGR175C mature GLER COPI uncoating and fission Rer1p Ret2p Cop1p Sec27p Sec21p Bet1p
   YGR175C_mature_COPI_G1 [cytoplasm] -> YGR175C_mature [endoplasmic reticulum]

5198. Importing YGR180C into n
   YGR180C_peptide [cytoplasm] -> YGR180C_peptide [nucleus]

5199. export YGR180C subunit from n
   YGR180C_subunit [nucleus] -> YGR180C_subunit [cytoplasm]

5200. Importing YGR183C into m
   YGR183C_peptide [cytoplasm] -> YGR183C_peptide [mitochondrion]

5201. export YGR183C subunit from m
   YGR183C_subunit [mitochondrion] -> YGR183C_subunit [cytoplasm]

5202. YGR191W_Post_translation_PSTA_sec_BIP_NEFS_complex
   15 H2O [cytoplasm] + 15 ATP [cytoplasm] + YGR191W_translocate_3 [cytoplasm] -> 15 H+ [cytoplasm] + 15 phosphate [cytoplasm] + 15 ADP [cytoplasm] + YGR191W [endoplasmic reticulum]

5203. YGR191W_Survaliancecplx formation of misfoled protein_Yos9p_Hrd1p_Hrd3p
   8 Ubiquitin_for_Transfer [cytoplasm] + YGR191W_misf_G5 [endoplasmic reticulum] -> 8 Ubiquitin [cytoplasm] + YGR191W_misf_G6 [cytoplasm]

5204. YGR191W_COPII_common_ERGLA_Sec12p_Sar1p_Sec23p_Sec24p_Erv29p COPII formation
   YGR191W_COP_coated [endoplasmic reticulum] -> YGR191W_COP_coated [cytoplasm]

5205. YGR191W_COPII_common_ERGLA_Ypt1p_Uso1p_bug1p_Bet3p_Bet5p_Trs20p_Trs23p_Trs31p_Trs33p COPII fusion
   H2O [cytoplasm] + GTP [cytoplasm] + YGR191W_COP_coated [cytoplasm] -> H+ [cytoplasm] + phosphate [cytoplasm] + GDP [cytoplasm] + YGR191W [Golgi]

5206. YGR191W mature LDSV Arf1p Sec3p Sec5p Sec6p Sec8p Sec10p Sec15p Exo70p Exo84p Sec4p Chc1p Clc1p
   H2O [cytoplasm] + GTP [cytoplasm] + YGR191W_mature [Golgi] -> H+ [cytoplasm] + phosphate [cytoplasm] + GDP [cytoplasm] + YGR191W_folding [cell envelope]

5207. r_1201_2_fwd_complex_formation
   YGR191W_folding [cell envelope] -> r_1201_2_fwd_complex [cytoplasm]

5208. r_1201_2_rvs_complex_formation
   YGR191W_folding [cell envelope] -> r_1201_2_rvs_complex [cytoplasm]

5209. r_4590_fwd_complex_formation
   YGR191W_folding [cell envelope] -> r_4590_fwd_complex [cytoplasm]

5210. r_4590_rvs_complex_formation
   YGR191W_folding [cell envelope] -> r_4590_rvs_complex [cytoplasm]

5211. r_4592_1_fwd_complex_formation
   YGR191W_folding [cell envelope] -> r_4592_1_fwd_complex [cytoplasm]

5212. r_4592_1_rvs_complex_formation
   YGR191W_folding [cell envelope] -> r_4592_1_rvs_complex [cytoplasm]

5213. Importing YGR193C into m
   YGR193C_peptide [cytoplasm] -> YGR193C_peptide [mitochondrion]

5214. export YGR193C subunit from m
   YGR193C_subunit [mitochondrion] -> YGR193C_subunit [cytoplasm]

5215. Importing YGR208W into n
   YGR208W_peptide [cytoplasm] -> YGR208W_peptide [nucleus]

5216. export YGR208W subunit from n
   YGR208W_subunit [nucleus] -> YGR208W_subunit [cytoplasm]

5217. YGR209C_Post_translation_PSTA_sec_BIP_NEFS_complex
   3 H2O [cytoplasm] + 3 ATP [cytoplasm] + YGR209C_translocate_3 [cytoplasm] -> 3 H+ [cytoplasm] + 3 phosphate [cytoplasm] + 3 ADP [cytoplasm] + YGR209C [endoplasmic reticulum]

5218. YGR209C_DSB_Survaliancecplx formation of misfoled protein_Yos9p_Hrd1p_Hrd3p
   8 Ubiquitin_for_Transfer [cytoplasm] + YGR209C_DSB_misf_G5 [endoplasmic reticulum] -> 8 Ubiquitin [cytoplasm] + YGR209C_DSB_misf_G6 [cytoplasm]

5219. YGR209C_DSB_COPII_common_ERGLA_Sec12p_Sar1p_Sec23p_Sec24p_Erv29p COPII formation
   YGR209C_DSB_COP_coated [endoplasmic reticulum] -> YGR209C_DSB_COP_coated [cytoplasm]

5220. YGR209C_DSB_COPII_common_ERGLA_Ypt1p_Uso1p_bug1p_Bet3p_Bet5p_Trs20p_Trs23p_Trs31p_Trs33p COPII fusion
   H2O [cytoplasm] + GTP [cytoplasm] + YGR209C_DSB_COP_coated [cytoplasm] -> H+ [cytoplasm] + phosphate [cytoplasm] + GDP [cytoplasm] + YGR209C_DSB [Golgi]

5221. YGR209C DSB mature transportFromGolgiToOthercompartment
   YGR209C_DSB_mature [Golgi] -> YGR209C_folding [Golgi membrane]

5222. r_0552_1_complex_formation
   2 YGR209C_folding [Golgi membrane] + 2 YLR109W_folding [cytoplasm] -> r_0552_1_complex [cytoplasm]

5223. r_0883_1_complex_formation
   2 YGR209C_folding [Golgi membrane] + 2 YPR167C_folding [cytoplasm] -> r_0883_1_complex [cytoplasm]

5224. r_0970_complex_formation
   2 YGR209C_folding [Golgi membrane] -> r_0970_complex [cytoplasm]

5225. r_0971_complex_formation
   2 YGR209C_folding [Golgi membrane] -> r_0971_complex [cytoplasm]

5226. r_0972_complex_formation
   2 YGR209C_folding [Golgi membrane] -> r_0972_complex [cytoplasm]

5227. r_0973_complex_formation
   2 YGR209C_folding [Golgi membrane] -> r_0973_complex [cytoplasm]

5228. r_1037_1_complex_formation
   2 YGR209C_folding [Golgi membrane] + YIL010W_folding [nucleus] -> r_1037_1_complex [cytoplasm]

5229. YGR216C_Post_translation_PSTB_sec_Get1_Get2_complex
   YGR216C_translocate_2 [cytoplasm] -> YGR216C [endoplasmic reticulum]

5230. YGR216C_GPI_removes the acyl chain from the inositol_Bst1p
   YGR216C_GPI_G1 [endoplasmic reticulum] -> palmitate [endoplasmic reticulum membrane] + YGR216C_GPI_G2 [endoplasmic reticulum]

5231. YGR216C_GPI_G6_Survaliancecplx formation of misfoled protein_Yos9p_Hrd1p_Hrd3p
   8 Ubiquitin_for_Transfer [cytoplasm] + YGR216C_GPI_G6_misf_G5 [endoplasmic reticulum] -> 8 Ubiquitin [cytoplasm] + YGR216C_GPI_G6_misf_G6 [cytoplasm]

5232. YGR216C_GPI_G6_COPII_GPI_ERGLB_Sec13p_Sec31p_Sec16p_Sed4p_Sec5p_Sec17p COPII formation
   YGR216C_GPI_G6_GPI_G1_COP [endoplasmic reticulum] -> YGR216C_GPI_G6_GPI_G2_COP [cytoplasm]

5233. YGR216C_GPI_G6_COPII_GPI_ERGLB_Ypt1p_Uso1p_bug1p_Bet3p_Bet5p_Trs20p_Trs23p_Trs31p_Trs33p COPII fusion
   H2O [cytoplasm] + GTP [cytoplasm] + YGR216C_GPI_G6_GPI_G2_COP [cytoplasm] -> H+ [cytoplasm] + phosphate [cytoplasm] + GDP [cytoplasm] + YGR216C_GPI_G6 [Golgi]

5234. YGR216C GPI G6 mature transportFromGolgiToOthercompartment
   YGR216C_GPI_G6_mature [Golgi] -> YGR216C_folding [cytoplasm]

5235. YGR227W_Post_translation_PSTA_sec_BIP_NEFS_complex
   13 H2O [cytoplasm] + 13 ATP [cytoplasm] + YGR227W_translocate_3 [cytoplasm] -> 13 H+ [cytoplasm] + 13 phosphate [cytoplasm] + 13 ADP [cytoplasm] + YGR227W [endoplasmic reticulum]

5236. YGR227W M9 ERADM sec Sbh1p Sss1p Ssh1p Cdc48p Ubx2p Ufd1p Npl4p complex
   8 Ubiquitin_for_Transfer [cytoplasm] + YGR227W_M9_misf_G5 [endoplasmic reticulum] -> 8 Ubiquitin [cytoplasm] + YGR227W_M9_misf_G6 [cytoplasm]

5237. YGR227W M9 ERAD sec Dsk2p Rad23p Png1p Uba1p complex
   YGR227W_M9_misf_G6 [cytoplasm] -> 6 N-acetyl-alpha-D-glucosamine 1-phosphate [cytoplasm] + 21 D-mannose [endoplasmic reticulum] + YGR227W_misfolding [cytoplasm]

5238. YGR227W_M8_COPII_common_ERGLA_Sec12p_Sar1p_Sec23p_Sec24p_Erv29p COPII formation
   YGR227W_M8_COP_coated [endoplasmic reticulum] -> YGR227W_M8_COP_coated [cytoplasm]

5239. YGR227W_M8_COPII_common_ERGLA_Ypt1p_Uso1p_bug1p_Bet3p_Bet5p_Trs20p_Trs23p_Trs31p_Trs33p COPII fusion
   H2O [cytoplasm] + GTP [cytoplasm] + YGR227W_M8_COP_coated [cytoplasm] -> H+ [cytoplasm] + phosphate [cytoplasm] + GDP [cytoplasm] + YGR227W_M8 [Golgi]

5240. YGR227W M8 GNG G4 mature GLER COPI formation Arf1p Gea1p Gea2p Rer1p Erd2p Cop1p Sec26p Sec27p Sec21p Ret2p Sec28p Ret3p
   2 H2O [cytoplasm] + 2 GTP [cytoplasm] + YGR227W_M8_GNG_G4_mature [Golgi] -> 2 H+ [cytoplasm] + 2 phosphate [cytoplasm] + 2 GDP [cytoplasm] + YGR227W_M8_GNG_G4_mature_COPI_G1 [cytoplasm]

5241. YGR227W M8 GNG G4 mature GLER COPI uncoating and fission Rer1p Ret2p Cop1p Sec27p Sec21p Bet1p
   YGR227W_M8_GNG_G4_mature_COPI_G1 [cytoplasm] -> YGR227W_mature [endoplasmic reticulum]

5242. YGR227W_M8_GNG_G4_mature_GLER3_final demand
   YGR227W_mature [endoplasmic reticulum] -> YGR227W_folding [endoplasmic reticulum membrane]

5243. r_4253_fwd_complex_formation
   YGR227W_folding [endoplasmic reticulum membrane] -> r_4253_fwd_complex [cytoplasm]

5244. r_4253_rvs_complex_formation
   YGR227W_folding [endoplasmic reticulum membrane] -> r_4253_rvs_complex [cytoplasm]

5245. r_4690_complex_formation
   YGR227W_folding [endoplasmic reticulum membrane] -> r_4690_complex [cytoplasm]

5246. Importing YGR243W into m
   YGR243W_peptide [cytoplasm] -> YGR243W_peptide [mitochondrion]

5247. export YGR243W subunit from m
   YGR243W_subunit [mitochondrion] -> YGR243W_subunit [cytoplasm]

5248. Importing YGR244C into m
   YGR244C_peptide [cytoplasm] -> YGR244C_peptide [mitochondrion]

5249. export YGR244C subunit from m
   YGR244C_subunit [mitochondrion] -> YGR244C_subunit [cytoplasm]

5250. YGR247W_Post_translation_PSTA_sec_BIP_NEFS_complex
   6 H2O [cytoplasm] + 6 ATP [cytoplasm] + YGR247W_translocate_3 [cytoplasm] -> 6 H+ [cytoplasm] + 6 phosphate [cytoplasm] + 6 ADP [cytoplasm] + YGR247W [endoplasmic reticulum]

5251. YGR247W_Survaliancecplx formation of misfoled protein_Yos9p_Hrd1p_Hrd3p
   8 Ubiquitin_for_Transfer [cytoplasm] + YGR247W_misf_G5 [endoplasmic reticulum] -> 8 Ubiquitin [cytoplasm] + YGR247W_misf_G6 [cytoplasm]

5252. YGR247W_COPII_common_ERGLA_Sec12p_Sar1p_Sec23p_Sec24p_Erv29p COPII formation
   YGR247W_COP_coated [endoplasmic reticulum] -> YGR247W_COP_coated [cytoplasm]

5253. YGR247W_COPII_common_ERGLA_Ypt1p_Uso1p_bug1p_Bet3p_Bet5p_Trs20p_Trs23p_Trs31p_Trs33p COPII fusion
   H2O [cytoplasm] + GTP [cytoplasm] + YGR247W_COP_coated [cytoplasm] -> H+ [cytoplasm] + phosphate [cytoplasm] + GDP [cytoplasm] + YGR247W [Golgi]

5254. Importing YGR255C into m
   YGR255C_peptide [cytoplasm] -> YGR255C_peptide [mitochondrion]

5255. export YGR255C subunit from m
   YGR255C_subunit [mitochondrion] -> YGR255C_subunit [cytoplasm]

5256. YGR260W_Post_translation_PSTA_sec_BIP_NEFS_complex
   13 H2O [cytoplasm] + 13 ATP [cytoplasm] + YGR260W_translocate_3 [cytoplasm] -> 13 H+ [cytoplasm] + 13 phosphate [cytoplasm] + 13 ADP [cytoplasm] + YGR260W [endoplasmic reticulum]

5257. YGR260W_Survaliancecplx formation of misfoled protein_Yos9p_Hrd1p_Hrd3p
   8 Ubiquitin_for_Transfer [cytoplasm] + YGR260W_misf_G5 [endoplasmic reticulum] -> 8 Ubiquitin [cytoplasm] + YGR260W_misf_G6 [cytoplasm]

5258. YGR260W_COPII_common_ERGLA_Sec12p_Sar1p_Sec23p_Sec24p_Erv29p COPII formation
   YGR260W_COP_coated [endoplasmic reticulum] -> YGR260W_COP_coated [cytoplasm]

5259. YGR260W_COPII_common_ERGLA_Ypt1p_Uso1p_bug1p_Bet3p_Bet5p_Trs20p_Trs23p_Trs31p_Trs33p COPII fusion
   H2O [cytoplasm] + GTP [cytoplasm] + YGR260W_COP_coated [cytoplasm] -> H+ [cytoplasm] + phosphate [cytoplasm] + GDP [cytoplasm] + YGR260W [Golgi]

5260. YGR260W mature LDSV Arf1p Sec3p Sec5p Sec6p Sec8p Sec10p Sec15p Exo70p Exo84p Sec4p Chc1p Clc1p
   H2O [cytoplasm] + GTP [cytoplasm] + YGR260W_mature [Golgi] -> H+ [cytoplasm] + phosphate [cytoplasm] + GDP [cytoplasm] + YGR260W_folding [cell envelope]

5261. r_1235_fwd_complex_formation
   YGR260W_folding [cell envelope] -> r_1235_fwd_complex [cytoplasm]

5262. r_1235_rvs_complex_formation
   YGR260W_folding [cell envelope] -> r_1235_rvs_complex [cytoplasm]

5263. Importing YGR267C into n
   YGR267C_peptide [cytoplasm] -> YGR267C_peptide [nucleus]

5264. export YGR267C subunit from n
   YGR267C_subunit [nucleus] -> YGR267C_subunit [cytoplasm]

5265. YGR282C Signal peptidase
   H2O [cytoplasm] + YGR282C_translocate_3 [cytoplasm] -> YGR282C [endoplasmic reticulum] + YGR282C_sp [endoplasmic reticulum]

5266. YGR282C_export sp to cytosol
   YGR282C_sp [endoplasmic reticulum] -> YGR282C_sp [cytoplasm]

5267. YGR282C_M9_Survaliancecplx formation of misfoled protein_Yos9p_Hrd1p_Hrd3p
   8 Ubiquitin_for_Transfer [cytoplasm] + YGR282C_M9_misf_G5 [endoplasmic reticulum] -> 8 Ubiquitin [cytoplasm] + YGR282C_M9_misf_G6 [cytoplasm]

5268. YGR282C M9 ERAD sec Dsk2p Rad23p Png1p Uba1p complex
   YGR282C_M9_misf_G6 [cytoplasm] -> 4 N-acetyl-alpha-D-glucosamine 1-phosphate [cytoplasm] + 14 D-mannose [endoplasmic reticulum] + YGR282C_misfolding [cytoplasm]

5269. YGR282C_M8_COPII_common_ERGLA_Sec12p_Sar1p_Sec23p_Sec24p_Erv29p COPII formation
   YGR282C_M8_COP_coated [endoplasmic reticulum] -> YGR282C_M8_COP_coated [cytoplasm]

5270. YGR282C_M8_COPII_common_ERGLA_Ypt1p_Uso1p_bug1p_Bet3p_Bet5p_Trs20p_Trs23p_Trs31p_Trs33p COPII fusion
   H2O [cytoplasm] + GTP [cytoplasm] + YGR282C_M8_COP_coated [cytoplasm] -> H+ [cytoplasm] + phosphate [cytoplasm] + GDP [cytoplasm] + YGR282C_M8 [Golgi]

5271. YGR282C M8 GNG G4 mature HDSVI Arf1p Pep12p Swa2p Chc1p Clc1p Apl4p Apl2p Apm1p Aps1p
   H2O [cytoplasm] + GTP [cytoplasm] + YGR282C_M8_GNG_G4_mature [Golgi] -> H+ [cytoplasm] + phosphate [cytoplasm] + GDP [cytoplasm] + YGR282C_M8_GNG_G4_mature [cell envelope]

5272. YGR282C M8 GNG G4 mature HDSVII Vps1p Chc1p Clc1p
   H2O [cytoplasm] + GTP [cytoplasm] + YGR282C_M8_GNG_G4_mature [cell envelope] -> H+ [cytoplasm] + phosphate [cytoplasm] + GDP [cytoplasm] + YGR282C_folding [extracellular]

5273. r_0370_2_complex_formation
   YGR282C_folding [extracellular] -> r_0370_2_complex [cytoplasm]

5274. Importing YGR286C into m
   YGR286C_peptide [cytoplasm] -> YGR286C_peptide [mitochondrion]

5275. export YGR286C subunit from m
   YGR286C_subunit [mitochondrion] -> YGR286C_subunit [cytoplasm]

5276. Importing YGR287C into m
   YGR287C_peptide [cytoplasm] -> YGR287C_peptide [mitochondrion]

5277. export YGR287C subunit from m
   YGR287C_subunit [mitochondrion] -> YGR287C_subunit [cytoplasm]

5278. YGR289C_Post_translation_PSTA_sec_BIP_NEFS_complex
   15 H2O [cytoplasm] + 15 ATP [cytoplasm] + YGR289C_translocate_3 [cytoplasm] -> 15 H+ [cytoplasm] + 15 phosphate [cytoplasm] + 15 ADP [cytoplasm] + YGR289C [endoplasmic reticulum]

5279. YGR289C_M9_Survaliancecplx formation of misfoled protein_Yos9p_Hrd1p_Hrd3p
   8 Ubiquitin_for_Transfer [cytoplasm] + YGR289C_M9_misf_G5 [endoplasmic reticulum] -> 8 Ubiquitin [cytoplasm] + YGR289C_M9_misf_G6 [cytoplasm]

5280. YGR289C M9 ERAD sec Dsk2p Rad23p Png1p Uba1p complex
   YGR289C_M9_misf_G6 [cytoplasm] -> 2 N-acetyl-alpha-D-glucosamine 1-phosphate [cytoplasm] + 7 D-mannose [endoplasmic reticulum] + YGR289C_misfolding [cytoplasm]

5281. YGR289C_M8_COPII_common_ERGLA_Sec12p_Sar1p_Sec23p_Sec24p_Erv29p COPII formation
   YGR289C_M8_COP_coated [endoplasmic reticulum] -> YGR289C_M8_COP_coated [cytoplasm]

5282. YGR289C_M8_COPII_common_ERGLA_Ypt1p_Uso1p_bug1p_Bet3p_Bet5p_Trs20p_Trs23p_Trs31p_Trs33p COPII fusion
   H2O [cytoplasm] + GTP [cytoplasm] + YGR289C_M8_COP_coated [cytoplasm] -> H+ [cytoplasm] + phosphate [cytoplasm] + GDP [cytoplasm] + YGR289C_M8 [Golgi]

5283. YGR289C M8 GNG G4 mature LDSV Arf1p Sec3p Sec5p Sec6p Sec8p Sec10p Sec15p Exo70p Exo84p Sec4p Chc1p Clc1p
   H2O [cytoplasm] + GTP [cytoplasm] + YGR289C_M8_GNG_G4_mature [Golgi] -> H+ [cytoplasm] + phosphate [cytoplasm] + GDP [cytoplasm] + YGR289C_folding [cell envelope]

5284. r_1227_3_complex_formation
   YGR289C_folding [cell envelope] -> r_1227_3_complex [cytoplasm]

5285. r_2079_fwd_complex_formation
   YGR289C_folding [cell envelope] -> r_2079_fwd_complex [cytoplasm]

5286. r_2079_rvs_complex_formation
   YGR289C_folding [cell envelope] -> r_2079_rvs_complex [cytoplasm]

5287. YGR292W_Post_translation_PSTA_sec_BIP_NEFS_complex
   15 H2O [cytoplasm] + 15 ATP [cytoplasm] + YGR292W_translocate_3 [cytoplasm] -> 15 H+ [cytoplasm] + 15 phosphate [cytoplasm] + 15 ADP [cytoplasm] + YGR292W [endoplasmic reticulum]

5288. YGR292W_Survaliancecplx formation of misfoled protein_Yos9p_Hrd1p_Hrd3p
   8 Ubiquitin_for_Transfer [cytoplasm] + YGR292W_misf_G5 [endoplasmic reticulum] -> 8 Ubiquitin [cytoplasm] + YGR292W_misf_G6 [cytoplasm]

5289. YGR292W_COPII_common_ERGLA_Sec12p_Sar1p_Sec23p_Sec24p_Erv29p COPII formation
   YGR292W_COP_coated [endoplasmic reticulum] -> YGR292W_COP_coated [cytoplasm]

5290. YGR292W_COPII_common_ERGLA_Ypt1p_Uso1p_bug1p_Bet3p_Bet5p_Trs20p_Trs23p_Trs31p_Trs33p COPII fusion
   H2O [cytoplasm] + GTP [cytoplasm] + YGR292W_COP_coated [cytoplasm] -> H+ [cytoplasm] + phosphate [cytoplasm] + GDP [cytoplasm] + YGR292W [Golgi]

5291. YGR292W mature LDSV Arf1p Sec3p Sec5p Sec6p Sec8p Sec10p Sec15p Exo70p Exo84p Sec4p Chc1p Clc1p
   H2O [cytoplasm] + GTP [cytoplasm] + YGR292W_mature [Golgi] -> H+ [cytoplasm] + phosphate [cytoplasm] + GDP [cytoplasm] + YGR292W_folding [cell envelope]

5292. r_0198_3_complex_formation
   YGR292W_folding [cell envelope] -> r_0198_3_complex [cytoplasm]

5293. YHL003C_Post_translation_PSTA_sec_BIP_NEFS_complex
   10 H2O [cytoplasm] + 10 ATP [cytoplasm] + YHL003C_translocate_3 [cytoplasm] -> 10 H+ [cytoplasm] + 10 phosphate [cytoplasm] + 10 ADP [cytoplasm] + YHL003C [endoplasmic reticulum]

5294. YHL003C M9 ERADM sec Sbh1p Sss1p Ssh1p Cdc48p Ubx2p Ufd1p Npl4p complex
   8 Ubiquitin_for_Transfer [cytoplasm] + YHL003C_M9_misf_G5 [endoplasmic reticulum] -> 8 Ubiquitin [cytoplasm] + YHL003C_M9_misf_G6 [cytoplasm]

5295. YHL003C M9 ERAD sec Dsk2p Rad23p Png1p Uba1p complex
   YHL003C_M9_misf_G6 [cytoplasm] -> 2 N-acetyl-alpha-D-glucosamine 1-phosphate [cytoplasm] + 7 D-mannose [endoplasmic reticulum] + YHL003C_misfolding [cytoplasm]

5296. YHL003C_M8_COPII_common_ERGLA_Sec12p_Sar1p_Sec23p_Sec24p_Erv29p COPII formation
   YHL003C_M8_COP_coated [endoplasmic reticulum] -> YHL003C_M8_COP_coated [cytoplasm]

5297. YHL003C_M8_COPII_common_ERGLA_Ypt1p_Uso1p_bug1p_Bet3p_Bet5p_Trs20p_Trs23p_Trs31p_Trs33p COPII fusion
   H2O [cytoplasm] + GTP [cytoplasm] + YHL003C_M8_COP_coated [cytoplasm] -> H+ [cytoplasm] + phosphate [cytoplasm] + GDP [cytoplasm] + YHL003C_M8 [Golgi]

5298. YHL003C M8 GNG G4 mature GLER COPI formation Arf1p Gea1p Gea2p Rer1p Erd2p Cop1p Sec26p Sec27p Sec21p Ret2p Sec28p Ret3p
   2 H2O [cytoplasm] + 2 GTP [cytoplasm] + YHL003C_M8_GNG_G4_mature [Golgi] -> 2 H+ [cytoplasm] + 2 phosphate [cytoplasm] + 2 GDP [cytoplasm] + YHL003C_M8_GNG_G4_mature_COPI_G1 [cytoplasm]

5299. YHL003C M8 GNG G4 mature GLER COPI uncoating and fission Rer1p Ret2p Cop1p Sec27p Sec21p Bet1p
   YHL003C_M8_GNG_G4_mature_COPI_G1 [cytoplasm] -> YHL003C_mature [endoplasmic reticulum]

5300. YHL003C_M8_GNG_G4_mature_GLER3_final demand
   YHL003C_mature [endoplasmic reticulum] -> YHL003C_folding [endoplasmic reticulum membrane]

5301. r_0263_1_complex_formation
   YHL003C_folding [endoplasmic reticulum membrane] + YMR298W_folding [endoplasmic reticulum membrane] -> r_0263_1_complex [cytoplasm]

5302. r_0264_1_complex_formation
   YHL003C_folding [endoplasmic reticulum membrane] + YMR298W_folding [endoplasmic reticulum membrane] -> r_0264_1_complex [cytoplasm]

5303. r_0265_1_complex_formation
   YHL003C_folding [endoplasmic reticulum membrane] + YMR298W_folding [endoplasmic reticulum membrane] -> r_0265_1_complex [cytoplasm]

5304. r_0266_1_complex_formation
   YHL003C_folding [endoplasmic reticulum membrane] + YMR298W_folding [endoplasmic reticulum membrane] -> r_0266_1_complex [cytoplasm]

5305. YHL016C Signal peptidase
   H2O [cytoplasm] + YHL016C_translocate_3 [cytoplasm] -> YHL016C [endoplasmic reticulum] + YHL016C_sp [endoplasmic reticulum]

5306. YHL016C_export sp to cytosol
   YHL016C_sp [endoplasmic reticulum] -> YHL016C_sp [cytoplasm]

5307. YHL016C_Survaliancecplx formation of misfoled protein_Yos9p_Hrd1p_Hrd3p
   8 Ubiquitin_for_Transfer [cytoplasm] + YHL016C_misf_G5 [endoplasmic reticulum] -> 8 Ubiquitin [cytoplasm] + YHL016C_misf_G6 [cytoplasm]

5308. YHL016C_COPII_common_ERGLA_Sec12p_Sar1p_Sec23p_Sec24p_Erv29p COPII formation
   YHL016C_COP_coated [endoplasmic reticulum] -> YHL016C_COP_coated [cytoplasm]

5309. YHL016C_COPII_common_ERGLA_Ypt1p_Uso1p_bug1p_Bet3p_Bet5p_Trs20p_Trs23p_Trs31p_Trs33p COPII fusion
   H2O [cytoplasm] + GTP [cytoplasm] + YHL016C_COP_coated [cytoplasm] -> H+ [cytoplasm] + phosphate [cytoplasm] + GDP [cytoplasm] + YHL016C [Golgi]